Gut microbiome atlas model msp_1164: Fructose and mannose metabolism
Organism: [Faecalibacterium] sp. CAG:1138 (metagenomic species pangenome msp_1164)
7 reactions.
The model file names no subsystems; reactions are grouped by the subsystem or pathway that their identifiers have in BiGG, VMH, KEGG or MetaCyc, so a group may be only a fragment of its pathway.

- NAD + Sorbitol ⇌ NADH + H+ + D-Fructose in the cytosol. D-Glucitol:NAD+ 2-oxidoreductase (EC 1.1.1.14, 1.1.1.15), no gene assigned.
- D-mannose-6-phosphate ⇌ D-Mannose1-phosphate in the cytosol. D-Mannose 6-phosphate 1,6-phosphomutase (EC 5.4.2.8), no gene assigned.
- GTP + D-Mannose1-phosphate ⇌ PPi + GDP-mannose in the cytosol. GTP:alpha-D-mannose-1-phosphate guanylyltransferase (EC 2.7.7.13), no gene assigned.
- L-Fuculose1-phosphate ⇌ Glycerone-phosphate + L-Lactaldehyde in the cytosol. L-Fuculose-1-phosphate lactaldehyde-lyase (EC 4.1.2.17), no gene assigned.
- D-fructose-1-phosphate → Glycerone-phosphate + D-Glyceraldehyde in the cytosol. D-Fructose 1-phosphate D-glyceraldehyde-3-phosphate-lyase (EC 4.1.2.13), no gene assigned.
- ATP + D-Glyceraldehyde → ADP + Glyceraldehyde3-phosphate in the cytosol. ATP:D-glyceraldehyde 3-phosphotransferase (EC 2.7.1.28), no gene assigned.
- FAD + Sorbitol ⇌ L-Sorbose + FADH2 in the cytosol. D-Sorbitol:(acceptor) 1-oxidoreductase (EC 1.1.99.21), no gene assigned.